Pentose phosphate pathway in Cutibacterium acnes HL038PA1
Subsystem of AGORA2 Cutibacterium acnes HL038PA1, a genome-scale metabolic model of Cutibacterium acnes HL038PA1, version 2.01. It holds 22 reactions and 30 genes.

1. arabinose isomerase, EC 5.3.1.3
   D-Arabinose ⇌ D-ribulose  (cytosol)

2. D-Ribulokinase, EC 2.7.1.47
   ATP + D-ribulose → ADP + H+ + D-ribulose 5-phosphate(2-)  (cytosol)

3. Ribulose 5-Phosphate 3-Epimerase, EC 5.1.3.1
   D-ribulose 5-phosphate(2-) ⇌ D-xylulose 5-phosphate(2-)  (cytosol)
   Genes: WP_002516775.1 or HMPREF9583_RS03020

4. D-xylulose-5-phosphate:thiamin diphosphate glycolaldehydetransferase
   H+ + Thiamine diphosphate + D-xylulose 5-phosphate(2-) ⇌ alpha,beta-Dihydroxyethyl-ThDP + Glyceraldehyde 3-phosphate  (cytosol)
   Genes: WP_002518991.1

5. 2-Deoxy-D-ribose-5-phosphate acetaldehyde-lyase, EC 4.1.2.4
   2-deoxy-D-ribose 5-phosphate(2-) ⇌ Acetaldehyde + Glyceraldehyde 3-phosphate  (cytosol)
   Genes: WP_002520053.1 or HMPREF9583_RS02935 or HMPREF9583_RS01370

6. 2-dehydro-3-deoxy-D-gluconate-6-phosphate, EC 4.1.2.14
   2-Dehydro-3-deoxy-D-gluconate 6-phosphate ⇌ Glyceraldehyde 3-phosphate + Pyruvate  (cytosol)
   Genes: 765085.3.2130_1.peg or 765085.3.384_1.peg

7. Transaldolase, EC 2.2.1.2
   Glyceraldehyde 3-phosphate + Sedoheptulose 7-phosphate ⇌ D-Erythrose 4-phosphate + D-Fructose 6-phosphate  (cytosol)
   Genes: 765085.3.301_41.peg

8. Sedoheptulose 1,7-bisphosphate D-glyceraldehyde-3-phosphate-lyase, EC 4.1.2.13
   Sedoheptulose 1,7-bisphosphate ⇌ Dihydroxyacetone phosphate + D-Erythrose 4-phosphate  (cytosol)
   Genes: HMPREF9583_RS01210 or HMPREF9583_RS01270

9. Transketolase, EC 2.2.1.1
   D-Erythrose 4-phosphate + D-xylulose 5-phosphate(2-) ⇌ D-Fructose 6-phosphate + Glyceraldehyde 3-phosphate  (cytosol)
   Genes: 765085.3.837_42.peg

10. Transketolase, EC 2.2.1.1
   alpha-D-Ribose 5-phosphate + D-xylulose 5-phosphate(2-) ⇌ Glyceraldehyde 3-phosphate + Sedoheptulose 7-phosphate  (cytosol)
   Genes: 765085.3.837_42.peg

11. ATPSedoheptulose 7-phosphate 1-phosphotransferase, EC 2.7.1.11
   ATP + Sedoheptulose 7-phosphate → ADP + H+ + Sedoheptulose 1,7-bisphosphate  (cytosol)
   Genes: HMPREF9583_RS08345 or WP_015588616.1 or WP_002519750.1

12. Ribose-5-Phosphate Isomerase, EC 5.3.1.6
   alpha-D-Ribose 5-phosphate ⇌ D-ribulose 5-phosphate(2-)  (cytosol)
   Genes: 765085.3.2294_40.peg

13. Deoxyribokinase, EC 2.7.1.15
   ATP + 2-deoxy-D-ribose → 2-deoxy-D-ribose 5-phosphate(2-) + ADP + H+  (cytosol)
   Genes: HMPREF9583_RS02950 or WP_002519790.1 or WP_002516803.1 or HMPREF9583_RS07985

14. beta-D-Glucose-6-phosphateNADP+ 1-oxoreductase, EC 1.1.1.49
   beta-D-glucose 6-phosphate + NADP+ ⇌ 6-phospho-D-glucono-1,5-lactone + H+ + NADPH  (cytosol)
   Genes: 765085.3.2326_46.peg

15. 6-Phosphogluconolactonase, EC 3.1.1.31
   6-phospho-D-glucono-1,5-lactone + H2O → 6-Phospho-D-gluconate + H+  (cytosol)
   Genes: 765085.3.2324_31.peg

16. Phosphogluconate Dehydrogenase, EC 1.1.1.351, 1.1.1.44
   6-Phospho-D-gluconate + NADP+ → CO2 + NADPH + D-ribulose 5-phosphate(2-)  (cytosol)
   Genes: 765085.3.2288_18.peg

17. glucose 6-phosphate dehydrogenase
   D-Glucose 6-phosphate + NADP+ → 6-phospho-D-glucono-1,5-lactone + H+ + NADPH  (cytosol)
   Genes: 765085.3.2326_46.peg

18. ATP:Sedoheptulose 1-Phosphotransferase, EC 2.7.1.3
   Sedoheptulose + ATP ⇌ Sedoheptulose 1-phosphate + ADP + H+  (cytosol)
   Genes: HMPREF9583_RS06645

19. Ribokinase, EC 2.7.1.15
   ATP + D-ribose → ADP + H+ + alpha-D-Ribose 5-phosphate  (cytosol)
   Genes: HMPREF9583_RS02950 or WP_002519790.1 or HMPREF9583_RS07985 or WP_002516803.1

20. Phosphoribosylpyrophosphate Synthetase, EC 2.7.6.1
   ATP + alpha-D-Ribose 5-phosphate ⇌ AMP + H+ + 5-Phospho-alpha-D-ribose 1-diphosphate  (cytosol)
   Genes: HMPREF9583_RS10585 or WP_002513271.1

21. L-ribulokinase (L-ribulose), EC 2.7.1.16
   ATP + L-Ribulose → ADP + H+ + L-Ribulose 5-phosphate  (cytosol)
   Genes: HMPREF9583_RS07740 or HMPREF9583_RS07750 or WP_002522458.1

22. Xylulokinase, EC 2.7.1.17
   ATP + D-xylulose → ADP + H+ + D-xylulose 5-phosphate(2-)  (cytosol)
   Genes: WP_002519769.1